AGORA2 Bacteroides xylanisolvens CL03T12C04: Transport, periplasmatic (part 2 of 3)
Organism: Bacteroides xylanisolvens CL03T12C04
570 reactions.

185. 2-deoxyadenosine diffusion extracellular to periplasm (DAD_2tex)
   2-deoxyadenosine [extracellular space] ⇌ 2-deoxyadenosine [periplasm]

186. deoxyadenosine transport in via proton symport reversible, periplasmatic (DADNt2rpp)
   2-deoxyadenosine [periplasm] + H+ [periplasm] ⇌ 2-deoxyadenosine [cytosol] + H+ [cytosol]

187. Diclofenac Acyl Glucuronide diffusion extracellular to periplasm (DCF_GLCtex)
   Diclofenac Acyl Glucuronide [extracellular space] ⇌ Diclofenac Acyl Glucuronide [periplasm]

188. Diclofenac diffusion extracellular to periplasm (DCFtex)
   Diclofenac [extracellular space] ⇌ Diclofenac [periplasm]

189. deoxycholic acid diffusion extracellular to periplasm (DCHACtex)
   deoxycholic acid [extracellular space] ⇌ deoxycholic acid [periplasm]

190. Deoxycytidine diffusion extracellular to periplasm (DCYTtex)
   Deoxycytidine [extracellular space] ⇌ Deoxycytidine [periplasm]

191. deoxycytidine transport in via proton symport reversible, periplasmatic (DCYTt2rpp)
   Deoxycytidine [periplasm] + H+ [periplasm] ⇌ Deoxycytidine [cytosol] + H+ [cytosol]

192. Di-N-Desethylamiodarone Glucuronide Conjugate (DDEA_Glc)  diffusion extracellular to periplasm (DDEA_GLCtex)
   Di-N-Desethylamiodarone Glucuronide Conjugate (DDEA_Glc) [extracellular space] ⇌ Di-N-Desethylamiodarone Glucuronide Conjugate (DDEA_Glc) [periplasm]

193. Di-N-Desethylamiodarone (DDEA)  diffusion extracellular to periplasm (DDEAtex)
   Di-N-Desethylamiodarone (DDEA) [extracellular space] ⇌ Di-N-Desethylamiodarone (DDEA) [periplasm]

194. Desmethylastemozole Glucuronide diffusion extracellular to periplasm (DES_ASTZL_GLCtex)
   Desmethylastemozole Glucuronide [extracellular space] ⇌ Desmethylastemozole Glucuronide [periplasm]

195. Desmethylastemizole diffusion extracellular to periplasm (DES_ASTZLtex)
   Desmethylastemizole [extracellular space] ⇌ Desmethylastemizole [periplasm]

196. Gemcitabine diffusion extracellular to periplasm (DFDCYTDtex)
   Gemcitabine [extracellular space] ⇌ Gemcitabine [periplasm]

197. Gemcitabine (2,2-difluorodeoxycytidine) Purine nucleoside ABC transporter, periplasmatic (DFDCYTDabcpp)
   ATP [cytosol] + Gemcitabine [periplasm] + H2O [cytosol] → ADP [cytosol] + Gemcitabine [cytosol] + H+ [cytosol] + phosphate [cytosol]

198. 2,2-Difluorodeoxyuridine export, periplasmatic (DFDURItepp)
   2,2-Difluorodeoxyuridine [cytosol] → 2,2-Difluorodeoxyuridine [periplasm]

199. 2,2-Difluorodeoxyuridine diffusion extracellular to periplasm (DFDURItex)
   2,2-Difluorodeoxyuridine [extracellular space] ⇌ 2,2-Difluorodeoxyuridine [periplasm]

200. glycochenodeoxycholate diffusion extracellular to periplasm (DGCHOLtex)
   glycochenodeoxycholate [extracellular space] ⇌ glycochenodeoxycholate [periplasm]

201. Deoxyguanosine diffusion extracellular to periplasm (DGSNtex)
   Deoxyguanosine [extracellular space] ⇌ Deoxyguanosine [periplasm]

202. deoxyguanosine transport in via proton symport, periplasmatic (DGSNt2pp)
   Deoxyguanosine [periplasm] + H+ [periplasm] → Deoxyguanosine [cytosol] + H+ [cytosol]

203. Digoxin 16-Glucuronide diffusion extracellular to periplasm (DIGOXIN_GLCtex)
   Digoxin 16-Glucuronide [extracellular space] ⇌ Digoxin 16-Glucuronide [periplasm]

204. Digoxin diffusion extracellular to periplasm (DIGOXINtex)
   Digoxin [extracellular space] ⇌ Digoxin [periplasm]

205. Deoxyinosine diffusion extracellular to periplasm (DINtex)
   Deoxyinosine [extracellular space] ⇌ Deoxyinosine [periplasm]

206. deoxyinosine transport in via proton symport, periplasmatic (DINSt2pp)
   Deoxyinosine [periplasm] + H+ [periplasm] → Deoxyinosine [cytosol] + H+ [cytosol]

207. Deleobuvir Glucuronide diffusion extracellular to periplasm (DLB_GLCtex)
   Deleobuvir Glucuronide [extracellular space] ⇌ Deleobuvir Glucuronide [periplasm]

208. Deleobuvir diffusion extracellular to periplasm (DLBtex)
   Deleobuvir [extracellular space] ⇌ Deleobuvir [periplasm]

209. 5-O-Desmethyl Donepezil diffusion extracellular to periplasm (DNPZ_5DEStex)
   5-O-Desmethyl Donepezil [extracellular space] ⇌ 5-O-Desmethyl Donepezil [periplasm]

210. 6-O-Desmethyldonepezil diffusion extracellular to periplasm (DNPZ_6DEStex)
   6-O-Desmethyldonepezil [extracellular space] ⇌ 6-O-Desmethyldonepezil [periplasm]

211. Donepezil Metabolite M11 diffusion extracellular to periplasm (DNPZ_M11tex)
   Donepezil Metabolite M11 [extracellular space] ⇌ Donepezil Metabolite M11 [periplasm]

212. Donepezil Metabolite M12 diffusion extracellular to periplasm (DNPZ_M12tex)
   Donepezil Metabolite M12 [extracellular space] ⇌ Donepezil Metabolite M12 [periplasm]

213. Donepezil Metabolite M13 diffusion extracellular to periplasm (DNPZ_M13tex)
   Donepezil Metabolite M13 [extracellular space] ⇌ Donepezil Metabolite M13 [periplasm]

214. Donepezil Metabolite M14 diffusion extracellular to periplasm (DNPZ_M14tex)
   Donepezil Metabolite M14 [extracellular space] ⇌ Donepezil Metabolite M14 [periplasm]

215. Donepezil Metabolite M9 diffusion extracellular to periplasm (DNPZ_M9tex)
   Donepezil Metabolite M9 [extracellular space] ⇌ Donepezil Metabolite M9 [periplasm]

216. Etravarine Dihydroxylated Glucuronide diffusion extracellular to periplasm (DOH_ETR_GLCtex)
   Etravarine Dihydroxylated Glucuronide [extracellular space] ⇌ Etravarine Dihydroxylated Glucuronide [periplasm]

217. Etravarine Dihydroxylated (M4, M5, M6) diffusion extracellular to periplasm (DOH_ETRtex)
   Etravarine Dihydroxylated (M4, M5, M6) [extracellular space] ⇌ Etravarine Dihydroxylated (M4, M5, M6) [periplasm]

218. Dihydroxyvoriconazole Glucuronide diffusion extracellular to periplasm (DOH_VCZ_GLCtex)
   Dihydroxyvoriconazole Glucuronide [extracellular space] ⇌ Dihydroxyvoriconazole Glucuronide [periplasm]

219. Dihydroxyvoriconazole diffusion extracellular to periplasm (DOH_VCZtex)
   Dihydroxyvoriconazole [extracellular space] ⇌ Dihydroxyvoriconazole [periplasm]

220. Deoxyuridine diffusion extracellular to periplasm (DURItex)
   Deoxyuridine [extracellular space] ⇌ Deoxyuridine [periplasm]

221. deoxyuridine transport in via proton symport, periplasmatic (DURIt2pp)
   Deoxyuridine [periplasm] + H+ [periplasm] → Deoxyuridine [cytosol] + H+ [cytosol]

222. Dextrorphan O-Glucuronide diffusion extracellular to periplasm (DXO_GLCtex)
   Dextrorphan O-Glucuronide [extracellular space] ⇌ Dextrorphan O-Glucuronide [periplasm]

223. Dextrorphan diffusion extracellular to periplasm (DXOtex)
   Dextrorphan [extracellular space] ⇌ Dextrorphan [periplasm]

224. Efavirenz Glucuronide diffusion extracellular to periplasm (EFV_GLCtex)
   Efavirenz Glucuronide [extracellular space] ⇌ Efavirenz Glucuronide [periplasm]

225. Efavirenz diffusion extracellular to periplasm (EFVtex)
   Efavirenz [extracellular space] ⇌ Efavirenz [periplasm]

226. Eltrombopag Glucuronide (M2) diffusion extracellular to periplasm (ELTR_GLCtex)
   Eltrombopag Glucuronide (M2) [extracellular space] ⇌ Eltrombopag Glucuronide (M2) [periplasm]

227. Eltrombopag M3 (Glucuronide Conjugate) diffusion extracellular to periplasm (ELTR_M3tex)
   Eltrombopag M3 (Glucuronide Conjugate) [extracellular space] ⇌ Eltrombopag M3 (Glucuronide Conjugate) [periplasm]

228. Eltrombopag M4 (Glucuronide Conjugate) diffusion extracellular to periplasm (ELTR_M4tex)
   Eltrombopag M4 (Glucuronide Conjugate) [extracellular space] ⇌ Eltrombopag M4 (Glucuronide Conjugate) [periplasm]

229. Eltrombopag diffusion extracellular to periplasm (ELTRtex)
   Eltrombopag [extracellular space] ⇌ Eltrombopag [periplasm]

230. 17beta-estradiol 3-glucosiduronic acid diffusion extracellular to periplasm (ESTRADIOLGLCtex)
   17beta-estradiol 3-glucosiduronic acid [extracellular space] ⇌ 17beta-estradiol 3-glucosiduronic acid [periplasm]

231. estradiol diffusion extracellular to periplasm (ESTRADIOLtex)
   Estradiol c [extracellular space] ⇌ Estradiol c [periplasm]

232. 16-Glucuronide-estriol diffusion extracellular to periplasm (ESTRIOLGLCtex)
   16-Glucuronide-estriol [extracellular space] ⇌ 16-Glucuronide-estriol [periplasm]

233. estriol diffusion extracellular to periplasm (ESTRIOLtex)
   Estriol c [extracellular space] ⇌ Estriol c [periplasm]

234. estrone 3-glucosiduronic acid diffusion extracellular to periplasm (ESTRONEGLCtex)
   estrone 3-glucosiduronic acid [extracellular space] ⇌ estrone 3-glucosiduronic acid [periplasm]

235. estrone diffusion extracellular to periplasm (ESTRONEtex)
   Estrone cytosol [extracellular space] ⇌ Estrone cytosol [periplasm]

236. Ezetimibe Glucuronide diffusion extracellular to periplasm (EZTMB_GLCtex)
   Ezetimibe Glucuronide [extracellular space] ⇌ Ezetimibe Glucuronide [periplasm]

237. Ezetimibe diffusion extracellular to periplasm (EZTMBtex)
   Ezetimibe [extracellular space] ⇌ Ezetimibe [periplasm]

238. Fe2+ diffusion extracellular to periplasm (FE2tex)
   Fe2+ [extracellular space] ⇌ Fe2+ [periplasm]

239. iron (II) transport via ABC system, periplasmatic (FE2abcpp)
   ATP [cytosol] + Fe2+ [periplasm] + H2O [cytosol] → ADP [cytosol] + Fe2+ [cytosol] + H+ [cytosol] + phosphate [cytosol]

240. Fe3+ diffusion extracellular to periplasm (FE3tex)
   Fe3+ [extracellular space] ⇌ Fe3+ [periplasm]

241. iron (III) transport via ABC system, periplasmatic (FE3abcpp), EC 3.6.3.30
   ATP [cytosol] + Fe3+ [periplasm] + H2O [cytosol] → ADP [cytosol] + Fe3+ [cytosol] + H+ [cytosol] + phosphate [cytosol]

242. Formate diffusion extracellular to periplasm (FORtex)
   Formate [extracellular space] ⇌ Formate [periplasm]

243. formate transport via diffusion, periplasmatic (FORtpp)
   Formate [periplasm] ⇌ Formate [cytosol]

244. D-Fructose diffusion extracellular to periplasm (FRUtex)
   D-Fructose [extracellular space] ⇌ D-Fructose [periplasm]

245. Fumarate diffusion extracellular to periplasm (FUMtex)
   Fumarate [extracellular space] ⇌ Fumarate [periplasm]

246. fumarate irreversible transport via symport, periplasmatic (FUMt2pp)
   Fumarate [periplasm] + H+ [periplasm] → Fumarate [cytosol] + H+ [cytosol]

247. fluvstatin-glucuronide diffusion extracellular to periplasm (FVSGLUCtex)
   fluvstatin-glucuronide [extracellular space] ⇌ fluvstatin-glucuronide [periplasm]

248. des-isopropyl-dihydro-fluvastatin-tetranor-glucuronide diffusion extracellular to periplasm (FVSTETGLUtex)
   des-isopropyl-dihydro-fluvastatin-tetranor-glucuronide [extracellular space] ⇌ des-isopropyl-dihydro-fluvastatin-tetranor-glucuronide [periplasm]

249. des-isopropyl-dihydro-fluvastatin-tetranor diffusion extracellular to periplasm (FVSTETtex)
   des-isopropyl-dihydro-fluvastatin-tetranor [extracellular space] ⇌ des-isopropyl-dihydro-fluvastatin-tetranor [periplasm]

250. fluvastatin diffusion extracellular to periplasm (FVStex)
   fluvastatin [extracellular space] ⇌ fluvastatin [periplasm]

251. galactitol diffusion extracellular to periplasm (GALTtex)
   galactitol [extracellular space] ⇌ galactitol [periplasm]

252. Galactitol transport via PEP:Pyr PTS, periplasmatic (GALTptspp)
   galactitol [periplasm] + Phosphoenolpyruvate [cytosol] → Galactitol 1-phosphate [cytosol] + Pyruvate [cytosol]

253. galacturonate transport in via proton symport, periplasmatic (GALURt2rpp)
   D-Galacturonate [cytosol] + H+ [cytosol] ⇌ D-Galacturonate [periplasm] + H+ [periplasm]

254. D-Galacturonate diffusion extracellular to periplasm (GALURtex)
   D-Galacturonate [extracellular space] ⇌ D-Galacturonate [periplasm]

255. D-Galactose diffusion extracellular to periplasm (GALtex)
   D-Galactose [extracellular space] ⇌ D-Galactose [periplasm]

256. Galactose Transport (Uniport), periplasmatic (GALt1rpp)
   D-Galactose [periplasm] ⇌ D-Galactose [cytosol]

257. gamma-butyrobetaine diffusion extracellular to periplasm (GBBTNtex)
   gamma-butyrobetaine [extracellular space] ⇌ gamma-butyrobetaine [periplasm]

258. gbbtn[c] ABC transport, periplasmatic (GBBTNabcpp)
   ATP [cytosol] + gamma-butyrobetaine [periplasm] + H2O [cytosol] → ADP [cytosol] + gamma-butyrobetaine [cytosol] + H+ [cytosol] + phosphate [cytosol]

259. Glycocholate diffusion extracellular to periplasm (GCHOLAtex)
   glycocholate [extracellular space] ⇌ glycocholate [periplasm]

260. glucuronide-conjugate of 3-methoxy-acetaminophen diffusion extracellular to periplasm (GLC3MEACPtex)
   glucuronide-conjugate of 3-methoxy-acetaminophen [extracellular space] ⇌ glucuronide-conjugate of 3-methoxy-acetaminophen [periplasm]

261. D-glucuronate diffusion extracellular to periplasm (GLCURtex)
   D-glucuronate [extracellular space] ⇌ D-glucuronate [periplasm]

262. glucuronate transport in via proton symport, periplasmatic (GLCURt2rpp)
   D-glucuronate [periplasm] + H+ [periplasm] ⇌ D-glucuronate [cytosol] + H+ [cytosol]

263. D-glucose diffusion extracellular to periplasm (GLC_Dtex)
   D-glucose [extracellular space] ⇌ D-glucose [periplasm]

264. D-glucose transport via ABC system, periplasmatic (GLCabcpp), EC 3.6.3.17
   ATP [cytosol] + D-glucose [periplasm] + H2O [cytosol] → ADP [cytosol] + D-glucose [cytosol] + H+ [cytosol] + phosphate [cytosol]

265. Galantamine Glucuronide diffusion extracellular to periplasm (GLTMN_GLCtex)
   Galantamine Glucuronide [extracellular space] ⇌ Galantamine Glucuronide [periplasm]

266. Galantamine diffusion extracellular to periplasm (GLTMNtex)
   Galantamine [extracellular space] ⇌ Galantamine [periplasm]

267. glycine betaine diffusion extracellular to periplasm (GLYBtex)
   glycine betaine [extracellular space] ⇌ glycine betaine [periplasm]

268. Glycine betaine transport via ABC system, periplasmatic (GLYBabcpp)
   ATP [cytosol] + glycine betaine [periplasm] + H2O [cytosol] → ADP [cytosol] + glycine betaine [cytosol] + H+ [cytosol] + phosphate [cytosol]

269. Glycerol diffusion extracellular to periplasm (GLYCtex)
   Glycerol [extracellular space] ⇌ Glycerol [periplasm]

270. Glycerol Transport via Channel, periplasmatic (GLYCtpp)
   Glycerol [cytosol] ⇌ Glycerol [periplasm]

271. Glycine diffusion extracellular to periplasm (GLYtex)
   Glycine [extracellular space] ⇌ Glycine [periplasm]

272. Gemfibrozil 1-O-Beta-Glucuronide diffusion extracellular to periplasm (GMFL_GLCtex)
   Gemfibrozil 1-O-Beta-Glucuronide [extracellular space] ⇌ Gemfibrozil 1-O-Beta-Glucuronide [periplasm]

273. M3 Glucuronide diffusion extracellular to periplasm (GMFL_MIII_GLCtex)
   M3 Glucuronide [extracellular space] ⇌ M3 Glucuronide [periplasm]

274. Gemfibrozil M3 (Benzoic Acid Metabolite) diffusion extracellular to periplasm (GMFL_MIIItex)
   Gemfibrozil M3 (Benzoic Acid Metabolite) [extracellular space] ⇌ Gemfibrozil M3 (Benzoic Acid Metabolite) [periplasm]

275. M2 Glucuronide diffusion extracellular to periplasm (GMFL_MII_GLCtex)
   M2 Glucuronide [extracellular space] ⇌ M2 Glucuronide [periplasm]

276. Gemfibrozil M2 (Benzyl Alcohol Metabolite) diffusion extracellular to periplasm (GMFL_MIItex)
   Gemfibrozil M2 (Benzyl Alcohol Metabolite) [extracellular space] ⇌ Gemfibrozil M2 (Benzyl Alcohol Metabolite) [periplasm]

277. M1 Glucuronide diffusion extracellular to periplasm (GMFL_MI_GLCtex)
   M1 Glucuronide [extracellular space] ⇌ M1 Glucuronide [periplasm]

278. Gemfibrozil M1 (4-Ring Hydroxylated Metabolite) diffusion extracellular to periplasm (GMFL_MItex)
   Gemfibrozil M1 (4-Ring Hydroxylated Metabolite) [extracellular space] ⇌ Gemfibrozil M1 (4-Ring Hydroxylated Metabolite) [periplasm]

279. Gemfibrozil diffusion extracellular to periplasm (GMFLtex)
   Gemfibrozil [extracellular space] ⇌ Gemfibrozil [periplasm]

280. Guanosine diffusion extracellular to periplasm (GSNtex)
   Guanosine [extracellular space] ⇌ Guanosine [periplasm]

281. Guanosine Transport in via Proton Symport Reversible, periplasmatic (GSNt2rpp)
   Guanosine [periplasm] + H+ [periplasm] ⇌ Guanosine [cytosol] + H+ [cytosol]

282. glucuronide-thiomethyl-acetaminophen conjugate diffusion extracellular to periplasm (GTACMPtex)
   glucuronide-thiomethyl-acetaminophen conjugate [extracellular space] ⇌ glucuronide-thiomethyl-acetaminophen conjugate [periplasm]

283. Oxidized glutathione diffusion extracellular to periplasm (GTHOXtex)
   Oxidized glutathione [extracellular space] ⇌ Oxidized glutathione [periplasm]

284. oxidized glutathione irreversible uniport, periplasmatic (GTHOXti3pp)
   Oxidized glutathione [periplasm] → Oxidized glutathione [cytosol]

285. Water diffusion extracellular to periplasm (H2Otex)
   H2O [extracellular space] ⇌ H2O [periplasm]

286. H2O Transport via Diffusion, periplasmatic (H2Otpp)
   H2O [periplasm] ⇌ H2O [cytosol]

287. hydrogen transport, periplasmatic (H2tdpp)
   Hydrogen [cytosol] ⇌ Hydrogen [periplasm]

288. Hydrogen diffusion extracellular to periplasm (H2tex)
   Hydrogen [extracellular space] ⇌ Hydrogen [periplasm]

289. Mercury (Hg+2) ABC transporter, periplasmatic (HG2abcpp)
   ATP [cytosol] + H2O [cytosol] + Hg2+ [cytosol] → ADP [cytosol] + H+ [cytosol] + Hg2+ [periplasm] + phosphate [cytosol]

290. Hg2+ diffusion extracellular to periplasm (HG2tex)
   Hg2+ [extracellular space] ⇌ Hg2+ [periplasm]

291. Hesperetin 3,7-Diglucuronide diffusion extracellular to periplasm (HST_37_DIGLCtex)
   Hesperetin 3,7-Diglucuronide [extracellular space] ⇌ Hesperetin 3,7-Diglucuronide [periplasm]

292. Hesperetin 3-O-Glucuronide 7-Sulfate diffusion extracellular to periplasm (HST_3GLC_7Stex)
   Hesperetin 3-O-Glucuronide 7-Sulfate [extracellular space] ⇌ Hesperetin 3-O-Glucuronide 7-Sulfate [periplasm]

293. Hesperetin 3-O-Glucuronide (Aglycone Of Hesperidin) diffusion extracellular to periplasm (HST_3_GLCtex)
   Hesperetin 3-O-Glucuronide (Aglycone Of Hesperidin) [extracellular space] ⇌ Hesperetin 3-O-Glucuronide (Aglycone Of Hesperidin) [periplasm]

294. Hesperetin 3-O-Sulfate diffusion extracellular to periplasm (HST_3_Stex)
   Hesperetin 3-O-Sulfate [extracellular space] ⇌ Hesperetin 3-O-Sulfate [periplasm]

295. Hesperetin 7-O-Glucuronide 3-Sulfate diffusion extracellular to periplasm (HST_7GLC_3Stex)
   Hesperetin 7-O-Glucuronide 3-Sulfate [extracellular space] ⇌ Hesperetin 7-O-Glucuronide 3-Sulfate [periplasm]

296. Hesperetin 7-O-Glucuronide (Aglycone Of Hesperidin) diffusion extracellular to periplasm (HST_7_GLCtex)
   Hesperetin 7-O-Glucuronide (Aglycone Of Hesperidin) [extracellular space] ⇌ Hesperetin 7-O-Glucuronide (Aglycone Of Hesperidin) [periplasm]

297. Hesperetin 7-O-Sulfate diffusion extracellular to periplasm (HST_7_Stex)
   Hesperetin 7-O-Sulfate [extracellular space] ⇌ Hesperetin 7-O-Sulfate [periplasm]

298. Hesperetin diffusion extracellular to periplasm (HSTtex)
   Hesperetin [extracellular space] ⇌ Hesperetin [periplasm]

299. proton diffusion extracellular to periplasm (Htex)
   H+ [extracellular space] ⇌ H+ [periplasm]

300. ibuprofen acyl glucuronide diffusion extracellular to periplasm (IBUPGLUCtex)
   ibuprofen acyl glucuronide [extracellular space] ⇌ ibuprofen acyl glucuronide [periplasm]

301. ibuprofen-S diffusion extracellular to periplasm (IBUP_Stex)
   ibuprofen-S [extracellular space] ⇌ ibuprofen-S [periplasm]

302. Indomethacin Glucuronide diffusion extracellular to periplasm (IMN_GLCtex)
   Indomethacin Glucuronide [extracellular space] ⇌ Indomethacin Glucuronide [periplasm]

303. Indomethacin diffusion extracellular to periplasm (IMNtex)
   Indomethacin [extracellular space] ⇌ Indomethacin [periplasm]

304. Indole diffusion extracellular to periplasm (INDOLEtex)
   Indole [extracellular space] ⇌ Indole [periplasm]

305. Indole transport via proton symport, reversible, periplasmatic (INDOLEt2rpp)
   H+ [periplasm] + Indole [periplasm] ⇌ H+ [cytosol] + Indole [cytosol]

306. Inosine diffusion extracellular to periplasm (INStex)
   Inosine [extracellular space] ⇌ Inosine [periplasm]

307. Inosine Transport in via Proton Symport, Reversible, periplasmatic (INSt2pp)
   H+ [periplasm] + Inosine [periplasm] ⇌ H+ [cytosol] + Inosine [cytosol]

308. Indanyl Glucuronide M1 diffusion extracellular to periplasm (INV_M1tex)
   Indanyl Glucuronide M1 [extracellular space] ⇌ Indanyl Glucuronide M1 [periplasm]

309. Indinavir diffusion extracellular to periplasm (INVtex)
   Indinavir [extracellular space] ⇌ Indinavir [periplasm]

310. Isobutyrate, 2-Methylpropanoate diffusion extracellular to periplasm (ISOBUTtex)
   Isobutyrate, 2-Methylpropanoate [extracellular space] ⇌ Isobutyrate, 2-Methylpropanoate [periplasm]

311. Isobutyrate transport via proton symport, periplasmatic (ISOBUTt2rpp)
   H+ [periplasm] + Isobutyrate, 2-Methylpropanoate [periplasm] ⇌ H+ [cytosol] + Isobutyrate, 2-Methylpropanoate [cytosol]

312. Isocaproate diffusion extracellular to periplasm (ISOCAPRtex)
   Isocaproate [extracellular space] ⇌ Isocaproate [periplasm]

313. Isocaproate transport via proton symport, periplasmatic (ISOCAPRt2rpp)
   H+ [periplasm] + Isocaproate [periplasm] ⇌ H+ [cytosol] + Isocaproate [cytosol]

314. Isosorbide 5-Mononitrate 2-Beta-D-Glucuronide diffusion extracellular to periplasm (ISOSORBIDE_5MN_GLCtex)
   Isosorbide 5-Mononitrate 2-Beta-D-Glucuronide [extracellular space] ⇌ Isosorbide 5-Mononitrate 2-Beta-D-Glucuronide [periplasm]

315. Isosorbide 5-Mononitrate  diffusion extracellular to periplasm (ISOSORBIDE_5MNtex)
   Isosorbide 5-Mononitrate [extracellular space] ⇌ Isosorbide 5-Mononitrate [periplasm]

316. Isovalerate, 3-Methylbutanoate diffusion extracellular to periplasm (ISOVALtex)
   Isovalerate, 3-Methylbutanoate [extracellular space] ⇌ Isovalerate, 3-Methylbutanoate [periplasm]

317. Isovalerate transport via proton symport, periplasmatic (ISOVALt2rpp)
   H+ [periplasm] + Isovalerate, 3-Methylbutanoate [periplasm] ⇌ H+ [cytosol] + Isovalerate, 3-Methylbutanoate [cytosol]

318. Ketoprofen Glucuronide diffusion extracellular to periplasm (KPROFEN_GLCtex)
   Ketoprofen Glucuronide [extracellular space] ⇌ Ketoprofen Glucuronide [periplasm]

319. Ketoprofen (2-(3-Benzoylphenyl)Propionic Acid) diffusion extracellular to periplasm (KPROFENtex)
   Ketoprofen (2-(3-Benzoylphenyl)Propionic Acid) [extracellular space] ⇌ Ketoprofen (2-(3-Benzoylphenyl)Propionic Acid) [periplasm]

320. Lactulose diffusion extracellular to periplasm (LACTLtex)
   Lactulose [extracellular space] ⇌ Lactulose [periplasm]

321. Lactulose transport via proton symport, periplasmatic (LACTLtpp)
   H+ [periplasm] + Lactulose [periplasm] ⇌ H+ [cytosol] + Lactulose [cytosol]

322. D-lactate diffusion extracellular to periplasm (LAC_Dtex)
   D-lactate [extracellular space] ⇌ D-lactate [periplasm]

323. D-Lactate Transport via Proton Symport, periplasmatic (D_LACt2pp)
   H+ [periplasm] + D-lactate [periplasm] ⇌ H+ [cytosol] + D-lactate [cytosol]

324. L-lactate diffusion extracellular to periplasm (LAC_Ltex)
   L-lactate [extracellular space] ⇌ L-lactate [periplasm]

325. L-Lactate Reversible Transport via Proton Symport, periplasmatic (L_LACt2rpp)
   H+ [periplasm] + L-lactate [periplasm] ⇌ H+ [cytosol] + L-lactate [cytosol]

326. Lactose diffusion extracellular to periplasm (LCTStex)
   Lactose [extracellular space] ⇌ Lactose [periplasm]

327. lactose transport via ABC system (import), periplasmatic (LCTSabcpp)
   ATP [cytosol] + H2O [cytosol] + Lactose [periplasm] → ADP [cytosol] + H+ [cytosol] + Lactose [cytosol] + phosphate [cytosol]

328. L-leucine diffusion extracellular to periplasm (LEU_Ltex)
   L-leucine [extracellular space] ⇌ L-leucine [periplasm]

329. L-leucine reversible transport via proton symport, periplasmatic (LEUt2rpp)
   H+ [periplasm] + L-leucine [periplasm] ⇌ H+ [cytosol] + L-leucine [cytosol]

330. Losartan-E3174/ losartan-M6 diffusion extracellular to periplasm (LST4EXPtex)
   Losartan-E3174/ losartan-M6 [extracellular space] ⇌ Losartan-E3174/ losartan-M6 [periplasm]

331. Losartan-N1-glucuronide diffusion extracellular to periplasm (LSTN1GLUCtex)
   Losartan-N1-glucuronide [extracellular space] ⇌ Losartan-N1-glucuronide [periplasm]

332. Losartan-M4 (glucuronide derivative) diffusion extracellular to periplasm (LSTNM4tex)
   Losartan-M4 (glucuronide derivative) [extracellular space] ⇌ Losartan-M4 (glucuronide derivative) [periplasm]

333. Losartan-N2-glucuronide / Losartan-M7 diffusion extracellular to periplasm (LSTNM7tex)
   Losartan-N2-glucuronide / Losartan-M7 [extracellular space] ⇌ Losartan-N2-glucuronide / Losartan-M7 [periplasm]

334. Losartan diffusion extracellular to periplasm (LSTNtex)
   Losartan [extracellular space] ⇌ Losartan [periplasm]

335. L-lysine diffusion extracellular to periplasm (LYS_Ltex)
   L-lysine [extracellular space] ⇌ L-lysine [periplasm]

336. L-lysine transport out via proton antiport reversible, periplasmatic (LYSt3rpp)
   H+ [periplasm] + L-lysine [cytosol] ⇌ H+ [cytosol] + L-lysine [periplasm]

337. Glycodeoxycholic Acid diffusion extracellular to periplasm (M01989tex)
   Glycodeoxycholic Acid [extracellular space] ⇌ Glycodeoxycholic Acid [periplasm]

338. Maltose diffusion extracellular to periplasm (MALTtex)
   Maltose [extracellular space] ⇌ Maltose [periplasm]

339. maltose transport via ABC system, periplasmatic (MALTabcpp), EC 3.6.3.19
   ATP [cytosol] + H2O [cytosol] + Maltose [periplasm] → ADP [cytosol] + H+ [cytosol] + Maltose [cytosol] + phosphate [cytosol]

340. mannotriose (beta-1,4) diffusion extracellular to periplasm (MANTRtex)
   mannotriose (beta-1,4) [extracellular space] ⇌ mannotriose (beta-1,4) [periplasm]

341. mannotriose transport via ABC transporter, periplasmatic (MANTRabcpp)
   ATP [cytosol] + H2O [cytosol] + mannotriose (beta-1,4) [periplasm] → ADP [cytosol] + H+ [cytosol] + mannotriose (beta-1,4) [cytosol] + phosphate [cytosol]

342. D-Mannose diffusion extracellular to periplasm (MANtex)
   D-Mannose [extracellular space] ⇌ D-Mannose [periplasm]

343. mannose transport via ABC transporter, periplasmatic (MANabcpp)
   ATP [cytosol] + H2O [cytosol] + D-Mannose [periplasm] → ADP [cytosol] + H+ [cytosol] + D-Mannose [cytosol] + phosphate [cytosol]

344. Midazolam-Glucuronide diffusion extracellular to periplasm (MDZGLCtex)
   Midazolam-Glucuronide [extracellular space] ⇌ Midazolam-Glucuronide [periplasm]

345. Midazolam Glucuronide diffusion extracellular to periplasm (MDZ_GLCtex)
   Midazolam Glucuronide [extracellular space] ⇌ Midazolam Glucuronide [periplasm]

346. Midazolam diffusion extracellular to periplasm (MDZtex)
   Midazolam [extracellular space] ⇌ Midazolam [periplasm]

347. methanol diffusion extracellular to periplasm (MEOHtex)
   methanol [extracellular space] ⇌ methanol [periplasm]

348. Methanol Diffusion, periplasmatic (MEOHt2pp)
   methanol [periplasm] ⇌ methanol [cytosol]

349. L-methionine-R-sulfoxide diffusion extracellular to periplasm (METSOX_R_Ltex)
   L-methionine-R-sulfoxide [extracellular space] ⇌ L-methionine-R-sulfoxide [periplasm]

350. L-methionine R-oxide transport via ABC system, periplasmatic (METSOX2abcpp)
   ATP [cytosol] + H2O [cytosol] + L-methionine-R-sulfoxide [periplasm] → ADP [cytosol] + H+ [cytosol] + L-methionine-R-sulfoxide [cytosol] + phosphate [cytosol]

351. L-Methionine Sulfoxide diffusion extracellular to periplasm (METSOX_S_Ltex)
   L-Methionine Sulfoxide [extracellular space] ⇌ L-Methionine Sulfoxide [periplasm]

352. L-methionine S-oxide transport via ABC system, periplasmatic (METSOX1abcpp)
   ATP [cytosol] + H2O [cytosol] + L-Methionine Sulfoxide [periplasm] → ADP [cytosol] + H+ [cytosol] + L-Methionine Sulfoxide [cytosol] + phosphate [cytosol]

353. D-Methionine diffusion extracellular to periplasm (MET_Dtex)
   D-Methionine [extracellular space] ⇌ D-Methionine [periplasm]

354. D-methionine transport via ABC system, periplasmatic (METDabcpp)
   ATP [cytosol] + H2O [cytosol] + D-Methionine [periplasm] → ADP [cytosol] + H+ [cytosol] + D-Methionine [cytosol] + phosphate [cytosol]

355. L-methionine diffusion extracellular to periplasm (MET_Ltex)
   L-methionine [extracellular space] ⇌ L-methionine [periplasm]

356. L-methionine transport via ABC system, periplasmatic (METabcpp)
   ATP [cytosol] + H2O [cytosol] + L-methionine [periplasm] → ADP [cytosol] + H+ [cytosol] + L-methionine [cytosol] + phosphate [cytosol]

357. L-methionine reversible transport via proton symport, periplasmatic (METt2rpp)
   H+ [periplasm] + L-methionine [periplasm] ⇌ H+ [cytosol] + L-methionine [cytosol]

358. magnesium diffusion extracellular to periplasm (MG2tex)
   magnesium [extracellular space] ⇌ magnesium [periplasm]

359. magnesium transport via ABC system, periplasmatic (MG2abcpp)
   ATP [cytosol] + H2O [cytosol] + magnesium [periplasm] → ADP [cytosol] + H+ [cytosol] + magnesium [cytosol] + phosphate [cytosol]

360. magnesium transport in/out via permease (no H+), periplasmatic (MGt5pp)
   magnesium [cytosol] ⇌ magnesium [periplasm]

361. Misonidazole Glucuronide diffusion extracellular to periplasm (MISO_GLCtex)
   Misonidazole Glucuronide [extracellular space] ⇌ Misonidazole Glucuronide [periplasm]

362. Misonidazole diffusion extracellular to periplasm (MISOtex)
   Misonidazole [extracellular space] ⇌ Misonidazole [periplasm]

363. Menaquinone Secretion/ Uptake (Menaquinone 8), periplasmatic (MK8tpp)
   Menaquinone 8 [cytosol] ⇌ Menaquinone 8 [periplasm]

364. Menaquinone 8 diffusion extracellular to periplasm (MQN8tex)
   Menaquinone 8 [extracellular space] ⇌ Menaquinone 8 [periplasm]

365. Mn2+ diffusion extracellular to periplasm (MN2tex)
   Mn2+ [extracellular space] ⇌ Mn2+ [periplasm]

366. manganese transport in via proton symport, periplasmatic (MNt2pp)
   H+ [periplasm] + Mn2+ [periplasm] → H+ [cytosol] + Mn2+ [cytosol]

367. D-Mannitol diffusion extracellular to periplasm (MNLtex)
   D-Mannitol [extracellular space] ⇌ D-Mannitol [periplasm]

368. mannitol transport in via proton symport, periplasmatic (MNLt6pp)
   H+ [periplasm] + D-Mannitol [periplasm] ⇌ H+ [cytosol] + D-Mannitol [cytosol]

369. Morphine 3-Glucuronide diffusion extracellular to periplasm (MRPHN_3GLCtex)
   Morphine 3-Glucuronide [extracellular space] ⇌ Morphine 3-Glucuronide [periplasm]

370. Morphine 6-Glucuronide diffusion extracellular to periplasm (MRPHN_6GLCtex)
   Morphine 6-Glucuronide [extracellular space] ⇌ Morphine 6-Glucuronide [periplasm]

371. Morphine diffusion extracellular to periplasm (MRPHNtex)
   Morphine [extracellular space] ⇌ Morphine [periplasm]

372. Metronidazole Beta-D-Glucuronide diffusion extracellular to periplasm (MTZ_GLCtex)
   Metronidazole Beta-D-Glucuronide [extracellular space] ⇌ Metronidazole Beta-D-Glucuronide [periplasm]

373. Metronidazole diffusion extracellular to periplasm (MTZtex)
   Metronidazole [extracellular space] ⇌ Metronidazole [periplasm]

374. Sodium diffusion extracellular to periplasm (NA1tex)
   Sodium [extracellular space] ⇌ Sodium [periplasm]

375. Sodium Proton Antiporter (H:Na Is 1:1), periplasmatic (NAt3_1pp)
   H+ [periplasm] + Sodium [cytosol] ⇌ H+ [cytosol] + Sodium [periplasm]

376. Nitrosochloramphenicol diffusion extracellular to periplasm (NCHLPHNCLtex)
   Nitrosochloramphenicol [extracellular space] ⇌ Nitrosochloramphenicol [periplasm]

377. Nitrosochloramphenicol transport, reversible, hypothetical reaction, periplasmatic (tNCAPpp)
   Nitrosochloramphenicol [periplasm] ⇌ Nitrosochloramphenicol [cytosol]

378. Transport of Ammonium ion, periplasmatic (NH4tbpp)
   Ammonium [periplasm] ⇌ Ammonium [cytosol]

379. Ammonium diffusion extracellular to periplasm (NH4tex)
   Ammonium [extracellular space] ⇌ Ammonium [periplasm]

380. Nitrite diffusion extracellular to periplasm (NO2tex)
   Nitrite [extracellular space] ⇌ Nitrite [periplasm]